Pathway: 2-Oxocarboxylic acid metabolism - Tessaracoccus aquimaris
KEGG pathway tes01210
Organism: Tessaracoccus aquimaris (Prokaryotes > Bacteria > Actinomycetota > Tessaracoccus)
The steps and any description are KEGG's general ones. This genome's genes are matched to them by orthology.
Class: Pathway map

Leucine biosynthesis, 2-oxoisovalerate => 2-oxoisocaproate (module M00432, complete in this genome):
(1) 3-Methyl-2-oxobutanoic acid + Acetyl-CoA => alpha-Isopropylmalate. alpha-Isopropylmalate + CoA <=> Acetyl-CoA + 3-Methyl-2-oxobutanoic acid + H2O (R01213, EC 2.3.3.13). Catalysed by 2-isopropylmalate synthase: BW730_03310, BW730_04525.
(2) alpha-Isopropylmalate => (2R,3S)-3-Isopropylmalate. alpha-Isopropylmalate <=> 2-Isopropylmaleate + H2O (R03968, EC 4.2.1.33). Catalysed by 3-isopropylmalate/(R)-2-methylmalate dehydratase large subunit: BW730_03345; 3-isopropylmalate/(R)-2-methylmalate dehydratase small subunit: BW730_03350. Then: (2R,3S)-3-Isopropylmalate <=> 2-Isopropylmaleate + H2O (R04001, EC 4.2.1.33). Catalysed by 3-isopropylmalate/(R)-2-methylmalate dehydratase large subunit: BW730_03345; 3-isopropylmalate/(R)-2-methylmalate dehydratase small subunit: BW730_03350.
(3) (2R,3S)-3-Isopropylmalate => 4-Methyl-2-oxopentanoate. (2R,3S)-3-Isopropylmalate + NAD+ <=> (2S)-2-Isopropyl-3-oxosuccinate + NADH + H+ (R04426, EC 1.1.1.85). Catalysed by 3-isopropylmalate dehydrogenase: BW730_03305. Then: 4-Methyl-2-oxopentanoate + CO2 <=> (2S)-2-Isopropyl-3-oxosuccinate (R01652). Non-enzymatic.

Pyruvate oxidation, pyruvate => acetyl-CoA (module M00307, complete in this genome):
(1) Pyruvate + Thiamin diphosphate => 2-(alpha-Hydroxyethyl)thiamine diphosphate. Pyruvate + Thiamin diphosphate <=> 2-(alpha-Hydroxyethyl)thiamine diphosphate + CO2 (R00014, EC 1.2.4.1, 2.2.1.6). Catalysed by pyruvate dehydrogenase E1 component: BW730_04785; acetolactate synthase I/II/III large subunit: BW730_03240; acetolactate synthase I/III small subunit: BW730_03245.
(2) 2-(alpha-Hydroxyethyl)thiamine diphosphate + Enzyme N6-(lipoyl)lysine <=> [Dihydrolipoyllysine-residue acetyltransferase] S-acetyldihydrolipoyllysine + Thiamin diphosphate (R03270, EC 1.2.4.1). Catalysed by pyruvate dehydrogenase E1 component: BW730_04785.
(3) [Dihydrolipoyllysine-residue acetyltransferase] S-acetyldihydrolipoyllysine => Acetyl-CoA + Enzyme N6-(dihydrolipoyl)lysine. Acetyl-CoA + Enzyme N6-(dihydrolipoyl)lysine <=> CoA + [Dihydrolipoyllysine-residue acetyltransferase] S-acetyldihydrolipoyllysine (R02569, EC 2.3.1.12). Catalysed by pyruvate dehydrogenase E2 component (dihydrolipoyllysine-residue acetyltransferase): BW730_12045.
- Alternative to steps 1-3: Pyruvate => Acetyl-CoA. Pyruvate + CoA + NAD+ <=> Acetyl-CoA + CO2 + NADH + H+ (R00209, EC 1.2.1.104). Catalysed by pyruvate dehydrogenase E1 component: BW730_04785; dihydrolipoyl dehydrogenase: BW730_05425, BW730_08370, BW730_12040; pyruvate dehydrogenase E2 component (dihydrolipoyllysine-residue acetyltransferase): BW730_12045. Alternatively: 2 Reduced ferredoxin + Acetyl-CoA + CO2 + 2 H+ <=> 2 Oxidized ferredoxin + Pyruvate + CoA (R01196, EC 1.2.7.1, 1.2.7.11). Catalysed by 2-oxoglutarate/2-oxoacid ferredoxin oxidoreductase subunit alpha: BW730_01385; pyruvate-ferredoxin/flavodoxin oxidoreductase: BW730_11580. Alternatively: Pyruvate + CoA + Oxidized flavodoxin <=> Acetyl-CoA + CO2 + Reduced flavodoxin (R10866, EC 1.2.8.1). Catalysed by pyruvate-ferredoxin/flavodoxin oxidoreductase: BW730_11580.
(4) Enzyme N6-(dihydrolipoyl)lysine => Enzyme N6-(lipoyl)lysine. Enzyme N6-(dihydrolipoyl)lysine + NAD+ <=> Enzyme N6-(lipoyl)lysine + NADH + H+ (R07618, EC 1.8.1.4). Catalysed by dihydrolipoyl dehydrogenase: BW730_05425, BW730_08370, BW730_12040.

Valine/isoleucine biosynthesis, pyruvate => valine / 2-oxobutanoate => isoleucine (module M00019, partly present):
(1) Pyruvate => (S)-2-Acetolactate. (S)-2-Acetolactate + CO2 <=> 2 Pyruvate (R00226, EC 2.2.1.6). Catalysed by acetolactate synthase I/II/III large subunit: BW730_03240; acetolactate synthase I/III small subunit: BW730_03245.
(2) (S)-2-Acetolactate => 3-Hydroxy-3-methyl-2-oxobutanoic acid. Reaction R05071. No gene is listed for this step.
(3) 3-Hydroxy-3-methyl-2-oxobutanoic acid => (R)-2,3-Dihydroxy-3-methylbutanoate. Reaction R04440. No gene is listed for this step.
(4) (R)-2,3-Dihydroxy-3-methylbutanoate => 3-Methyl-2-oxobutanoic acid. (R)-2,3-Dihydroxy-3-methylbutanoate <=> 3-Methyl-2-oxobutanoic acid + H2O (R04441, EC 4.2.1.9). Catalysed by dihydroxy-acid dehydratase: BW730_07290.
(5) 3-Methyl-2-oxobutanoic acid <=> L-Valine. L-Valine + 2-Oxoglutarate <=> 3-Methyl-2-oxobutanoic acid + L-Glutamate (R01214, EC 2.6.1.42). Catalysed by branched-chain amino acid aminotransferase: BW730_10005, BW730_12760.
(6) New starting compound: 2-Oxobutanoate => (S)-2-Aceto-2-hydroxybutanoate. Pyruvate + 2-Oxobutanoate <=> (S)-2-Aceto-2-hydroxybutanoate + CO2 (R08648, EC 2.2.1.6). Catalysed by acetolactate synthase I/II/III large subunit: BW730_03240; acetolactate synthase I/III small subunit: BW730_03245.
(7) (S)-2-Aceto-2-hydroxybutanoate => (R)-3-Hydroxy-3-methyl-2-oxopentanoate. Reaction R05069. No gene is listed for this step.
(8) (R)-3-Hydroxy-3-methyl-2-oxopentanoate => (R)-2,3-Dihydroxy-3-methylpentanoate. Reaction R05068. No gene is listed for this step.
(9) (R)-2,3-Dihydroxy-3-methylpentanoate => (S)-3-Methyl-2-oxopentanoic acid. (R)-2,3-Dihydroxy-3-methylpentanoate <=> (S)-3-Methyl-2-oxopentanoic acid + H2O (R05070, EC 4.2.1.9). Catalysed by dihydroxy-acid dehydratase: BW730_07290.
(10) (S)-3-Methyl-2-oxopentanoic acid <=> L-Isoleucine. L-Isoleucine + 2-Oxoglutarate <=> (S)-3-Methyl-2-oxopentanoic acid + L-Glutamate (R02199, EC 2.6.1.42). Catalysed by branched-chain amino acid aminotransferase: BW730_10005, BW730_12760.

Ornithine biosynthesis, glutamate => ornithine (module M00028, partly present):
(1) L-Glutamate => N-Acetyl-L-glutamate. Acetyl-CoA + L-Glutamate <=> CoA + N-Acetyl-L-glutamate (R00259, EC 2.3.1.1). Catalysed by glutamate N-acetyltransferase / amino-acid N-acetyltransferase: BW730_03040; N-acetylglutamate synthase: BW730_09685.
(2) N-Acetyl-L-glutamate => N-Acetyl-L-glutamate 5-phosphate. ATP + N-Acetyl-L-glutamate <=> ADP + N-Acetyl-L-glutamate 5-phosphate (R02649, EC 2.7.2.8). Catalysed by acetylglutamate kinase: BW730_03045.
(3) N-Acetyl-L-glutamate 5-phosphate => N-Acetyl-L-glutamate 5-semialdehyde. N-Acetyl-L-glutamate 5-semialdehyde + Orthophosphate + NADP+ <=> N-Acetyl-L-glutamate 5-phosphate + NADPH + H+ (R03443, EC 1.2.1.38). Catalysed by N-acetyl-gamma-glutamyl-phosphate reductase: BW730_03035.
(4) N-Acetyl-L-glutamate 5-semialdehyde => N-Acetylornithine. Reaction R02283. No gene is listed for this step.
(5) N-Acetylornithine => L-Ornithine. N-Acetylornithine + L-Glutamate <=> L-Ornithine + N-Acetyl-L-glutamate (R02282, EC 2.3.1.35). Catalysed by glutamate N-acetyltransferase / amino-acid N-acetyltransferase: BW730_03040.

Citrate cycle, first carbon oxidation, oxaloacetate => 2-oxoglutarate (module M00010, partly present):
(1) Oxaloacetate + Acetyl-CoA => Citrate. Citrate + CoA <=> Acetyl-CoA + H2O + Oxaloacetate (R00351, EC 2.3.3.1). Catalysed by citrate synthase: BW730_04605, BW730_12960.
(2) Citrate => Isocitrate. Reaction R01325 then R01900 or R01324. No gene is listed for this step.
(3) Isocitrate => 2-Oxoglutarate. Isocitrate + NADP+ <=> Oxalosuccinate + NADPH + H+ (R01899, EC 1.1.1.42). Catalysed by isocitrate dehydrogenase: BW730_00985. Then: Oxalosuccinate <=> 2-Oxoglutarate + CO2 (R00268, EC 1.1.1.42). Catalysed by isocitrate dehydrogenase: BW730_00985. Alternatively: Isocitrate + NADP+ <=> 2-Oxoglutarate + CO2 + NADPH + H+ (R00267, EC 1.1.1.42). Catalysed by isocitrate dehydrogenase: BW730_00985.

Isoleucine biosynthesis, pyruvate => 2-oxobutanoate (module M00535, partly present):
(1) Pyruvate => (R)-2-Methylmalate. Reaction R07399. No gene is listed for this step.
(2) (R)-2-Methylmalate => 2-Methylmaleate. (R)-2-Methylmalate <=> 2-Methylmaleate + H2O (R03896, EC 4.2.1.35). Catalysed by 3-isopropylmalate/(R)-2-methylmalate dehydratase large subunit: BW730_03345; 3-isopropylmalate/(R)-2-methylmalate dehydratase small subunit: BW730_03350.
(3) 2-Methylmaleate => D-erythro-3-Methylmalate. 2-Methylmaleate + H2O <=> D-erythro-3-Methylmalate (R03898, EC 4.2.1.35). Catalysed by 3-isopropylmalate/(R)-2-methylmalate dehydratase large subunit: BW730_03345; 3-isopropylmalate/(R)-2-methylmalate dehydratase small subunit: BW730_03350.
(4) D-erythro-3-Methylmalate => 2-Oxobutanoate. 2-Oxobutanoate + CO2 + NADH + H+ <=> D-erythro-3-Methylmalate + NAD+ (R00994, EC 1.1.1.85). Catalysed by 3-isopropylmalate dehydrogenase: BW730_03305.

Further reactions:
- 4-Phospho-L-aspartate => L-Aspartate 4-semialdehyde. L-Aspartate 4-semialdehyde + Orthophosphate + NADP+ <=> 4-Phospho-L-aspartate + NADPH + H+ (R02291, EC 1.2.1.11). Catalysed by aspartate-semialdehyde dehydrogenase: BW730_00050.
- 2-Oxoglutarate => Succinyl-CoA. 2 Reduced ferredoxin + Succinyl-CoA + CO2 + 2 H+ <=> 2 Oxidized ferredoxin + 2-Oxoglutarate + CoA (R01197, EC 1.2.7.11, 1.2.7.3). Catalysed by 2-oxoglutarate/2-oxoacid ferredoxin oxidoreductase subunit alpha: BW730_01385.
- 2-Oxoglutarate => Succinyl-CoA. 2-Oxoglutarate + CoA + NAD+ <=> Succinyl-CoA + CO2 + NADH + H+ (R08549, EC 1.2.1.105). Catalysed by dihydrolipoyl dehydrogenase: BW730_05425, BW730_08370, BW730_12040; multifunctional 2-oxoglutarate metabolism enzyme: kgd (BW730_06720).
- 2-Oxoadipate => Glutaryl-CoA. 2-Oxoadipate + CoA + NAD+ <=> Glutaryl-CoA + CO2 + NADH + H+ (R01933, EC 1.2.1.-). Catalysed by dihydrolipoyl dehydrogenase: BW730_05425, BW730_08370, BW730_12040.
- 2-Oxoadipate <=> L-2-Aminoadipate. L-2-Aminoadipate + 2-Oxoglutarate <=> 2-Oxoadipate + L-Glutamate (R01939, EC 2.6.1.39). Catalysed by 2-aminoadipate transaminase: BW730_14485.
- 3-Methyl-2-oxobutanoic acid => 2-Methylpropanoyl-CoA. 3-Methyl-2-oxobutanoic acid + CoA + NAD+ <=> 2-Methylpropanoyl-CoA + CO2 + NADH + H+ (R01210, EC 1.2.1.25). Catalysed by 2-oxoisovalerate dehydrogenase E1 component subunit alpha: BW730_15870; 2-oxoisovalerate dehydrogenase E1 component subunit beta: BW730_15875; dihydrolipoyl dehydrogenase: BW730_05425, BW730_08370, BW730_12040; 2-oxoisovalerate dehydrogenase E2 component (dihydrolipoyl transacylase): BW730_15880; 2-oxoisovalerate dehydrogenase E1 component: BW730_12035.
- 2-Oxobutanoate <=> (S)-2-Aminobutanoate. (S)-2-Aminobutanoate + 2-Oxoglutarate <=> 2-Oxobutanoate + L-Glutamate (R10991, EC 2.6.1.42). Catalysed by branched-chain amino acid aminotransferase: BW730_10005, BW730_12760.
- (S)-3-Methyl-2-oxopentanoic acid => (S)-2-Methylbutanoyl-CoA. (S)-3-Methyl-2-oxopentanoic acid + CoA + NAD+ <=> (S)-2-Methylbutanoyl-CoA + CO2 + NADH + H+ (R03171, EC 1.2.1.25). Catalysed by 2-oxoisovalerate dehydrogenase E1 component subunit alpha: BW730_15870; 2-oxoisovalerate dehydrogenase E1 component subunit beta: BW730_15875; dihydrolipoyl dehydrogenase: BW730_05425, BW730_08370, BW730_12040; 2-oxoisovalerate dehydrogenase E2 component (dihydrolipoyl transacylase): BW730_15880; 2-oxoisovalerate dehydrogenase E1 component: BW730_12035.
- alpha-Isopropylmalate => (2R,3S)-3-Isopropylmalate. (2R,3S)-3-Isopropylmalate <=> alpha-Isopropylmalate (R10170, EC 4.2.1.33). Catalysed by 3-isopropylmalate/(R)-2-methylmalate dehydratase large subunit: BW730_03345; 3-isopropylmalate/(R)-2-methylmalate dehydratase small subunit: BW730_03350.
- (2R,3S)-3-Isopropylmalate => 4-Methyl-2-oxopentanoate. (2R,3S)-3-Isopropylmalate + NAD+ <=> 4-Methyl-2-oxopentanoate + CO2 + NADH + H+ (R10052, EC 1.1.1.85). Catalysed by 3-isopropylmalate dehydrogenase: BW730_03305.
- 4-Methyl-2-oxopentanoate <=> L-Leucine. L-Leucine + 2-Oxoglutarate <=> 4-Methyl-2-oxopentanoate + L-Glutamate (R01090, EC 2.6.1.42). Catalysed by branched-chain amino acid aminotransferase: BW730_10005, BW730_12760.
- 4-Methyl-2-oxopentanoate => 3-Methylbutanoyl-CoA. 4-Methyl-2-oxopentanoate + CoA + NAD+ <=> 3-Methylbutanoyl-CoA + CO2 + NADH + H+ (R01651, EC 1.2.1.25). Catalysed by 2-oxoisovalerate dehydrogenase E1 component subunit alpha: BW730_15870; 2-oxoisovalerate dehydrogenase E1 component subunit beta: BW730_15875; dihydrolipoyl dehydrogenase: BW730_05425, BW730_08370, BW730_12040; 2-oxoisovalerate dehydrogenase E2 component (dihydrolipoyl transacylase): BW730_15880; 2-oxoisovalerate dehydrogenase E1 component: BW730_12035.
- L-Alanine <=> Pyruvate. L-Alanine + Glyoxylate <=> Pyruvate + Glycine (R00369, EC 2.6.1.-). Catalysed by 2-aminoadipate transaminase: BW730_14485.
- 2-(2'-Methylthio)ethylmalic acid <=> 3-(2'-Methylthio)ethylmalic acid (R08620, EC 4.2.1.170). Catalysed by 3-isopropylmalate/(R)-2-methylmalate dehydratase large subunit: BW730_03345.
- Links 2-Oxo-5-methylthiopentanoic acid and Homomethionine. 2-Oxo-5-methylthiopentanoic acid + L-Amino acid <=> Homomethionine + 2-Oxo acid (R08622, EC 2.6.1.-). Catalysed by branched-chain amino acid aminotransferase: BW730_10005, BW730_12760.
- 2-(3'-Methylthio)propylmalic acid <=> 3-(3'-Methylthio)propylmalic acid (R08624, EC 4.2.1.170). Catalysed by 3-isopropylmalate/(R)-2-methylmalate dehydratase large subunit: BW730_03345.
- Links 2-Oxo-6-methylthiohexanoic acid and Dihomomethionine. 2-Oxo-6-methylthiohexanoic acid + L-Amino acid <=> Dihomomethionine + 2-Oxo acid (R08626, EC 2.6.1.-). Catalysed by branched-chain amino acid aminotransferase: BW730_10005, BW730_12760.
- 2-(4'-Methylthio)butylmalic acid <=> 3-(4'-Methylthio)butylmalic acid (R08628, EC 4.2.1.170). Catalysed by 3-isopropylmalate/(R)-2-methylmalate dehydratase large subunit: BW730_03345.
- 2-(5'-Methylthio)pentylmalic acid <=> 3-(5'-Methylthio)pentylmalic acid (R08634, EC 4.2.1.170). Catalysed by 3-isopropylmalate/(R)-2-methylmalate dehydratase large subunit: BW730_03345.
- 2-(6'-Methylthio)hexylmalic acid <=> 3-(6'-Methylthio)hexylmalic acid (R08641, EC 4.2.1.170). Catalysed by 3-isopropylmalate/(R)-2-methylmalate dehydratase large subunit: BW730_03345.
- 2-(7'-Methylthio)heptylmalic acid <=> 3-(7'-Methylthio)heptylmalic acid (R08645, EC 4.2.1.170). Catalysed by 3-isopropylmalate/(R)-2-methylmalate dehydratase large subunit: BW730_03345.

Modules complete in this genome:
- Citrate cycle, second carbon oxidation, 2-oxoglutarate => oxaloacetate (M00011)
- Leucine biosynthesis, 2-oxoisovalerate => 2-oxoisocaproate (M00432)
- Pyruvate oxidation, pyruvate => acetyl-CoA (M00307)
